Murein Biosynthesis in an organism or community that the file does not name
Subsystem of A1R12 (sirno/misosoup), a genome-scale metabolic model of an organism or community that the file does not name. It holds 10 reactions and 5 genes.
The model file names no subsystems; reactions are grouped by the subsystem or pathway that their identifiers have in BiGG, VMH, KEGG or MetaCyc, so a group may be only a fragment of its pathway.

- N-Acetyl-D-mannosamine + H2O + Phosphoenolpyruvate → N-Acetylneuraminate + Phosphate in the cytosol. N-Acetylneuraminate pyruvate-lyase (EC 2.5.1.56), encoded by SEED_fig_6666666_304712_peg_1646.
- H2O + Two linked disacharide pentapeptide and tripeptide murein units (uncrosslinked, middle of chain) → D-Alanine + Two linked disacharide tetrapeptide and tripeptide murein units (uncrosslinked, middle of chain) in the periplasm. Murein D,D-carboxypeptidase (murein5p3p) (periplasm) (EC 3.4.16.4), no gene assigned.
- 2 Undecaprenyl-diphospho-N-acetylmuramoyl-(N-acetylglucosamine)-L-ala-D-glu-meso-2,6-diaminopimeloyl-D-ala-D-ala [cytosol] → 2 H+ [cytosol] + 2 Undecaprenyl diphosphate [cytosol] + Two linked disacharide pentapeptide murein units (uncrosslinked, middle of chain) [periplasm]. Murein polymerizing transglycosylase, encoded by SEED_fig_6666666_304712_peg_2411 or SEED_fig_6666666_304712_peg_2420 or SEED_fig_6666666_304712_peg_392.
- Two linked disacharide pentapeptide murein units (uncrosslinked, middle of chain) → D-Alanine + Two disacharide linked murein units, pentapeptide crosslinked tetrapeptide (A2pm->D-ala) (middle of chain) in the periplasm. Murein crosslinking transpeptidase 1A:(A2pm->D-ala) (periplasm), encoded by SEED_fig_6666666_304712_peg_565.
- H2O + Two disacharide linked murein units, pentapeptide crosslinked tetrapeptide (A2pm->D-ala) (middle of chain) → D-Alanyl-D-alanine + Two disacharide linked murein units, tripeptide crosslinked tetrapeptide (A2pm->D-ala) (middle of chain) in the periplasm. Murein L,D-carboxypeptidase (murein5px4p) (periplasm) (EC 3.4.17.13), no gene assigned.
- Two linked disacharide pentapeptide murein units (uncrosslinked, middle of chain) → D-Alanyl-D-alanine + Two disacharide linked murein units, pentapeptide corsslinked tripeptide (A2pm->A2pm) (middle of chain) in the periplasm. Murein crosslinking transpeptidase 1B:(A2pm->A2pm) (periplasm), encoded by SEED_fig_6666666_304712_peg_565.
- H2O + Two disacharide linked murein units, pentapeptide corsslinked tripeptide (A2pm->A2pm) (middle of chain) → D-Alanyl-D-alanine + Two disacharide linked murein units, tripeptide crosslinked tripeptide (A2pm->A2pm) (middle of chain) in the periplasm. Murein L,D-carboxypeptidase (murein5px3p) (periplasm) (EC 3.4.17.13), no gene assigned.
- Undecaprenyl-diphospho-N-acetylmuramoyl-(N-acetylglucosamine)-L-ala-D-glu-meso-2,6-diaminopimeloyl-D-ala-D-ala [cytosol] + Two linked disacharide pentapeptide murein units (uncrosslinked, middle of chain) [periplasm] → H+ [cytosol] + Undecaprenyl diphosphate [cytosol] + Three linked disacharide pentapeptide murein units (uncrosslinked, middle of chain) [periplasm]. Murein polymerizing transglycosylase 2 (three linked units), encoded by SEED_fig_6666666_304712_peg_392.
- Three linked disacharide pentapeptide murein units (uncrosslinked, middle of chain) → 2 D-Alanine + Three disacharide linked murein units (pentapeptide crosslinked tetrapeptide (A2pm->D-ala) tetrapeptide corsslinked tetrapeptide (A2pm->D-ala)) (middle of chain) in the periplasm. Murein crosslinking transpeptidase 1A:(A2pm->D-ala) (periplasm), encoded by SEED_fig_6666666_304712_peg_565.
- H2O + Three disacharide linked murein units (pentapeptide crosslinked tetrapeptide (A2pm->D-ala) tetrapeptide corsslinked tetrapeptide (A2pm->D-ala)) (middle of chain) → D-Alanine + Three disacharide linked murein units (tetrapeptide crosslinked tetrapeptide (A2pm->D-ala) & tetrapeptide corsslinked tetrapeptide (A2pm->D-ala)) (middle of chain) in the periplasm. Murein D,D-carboxypeptidase (murein5px4px4p) (periplasm) (EC 3.4.16.4), no gene assigned.

Genes: SEED_fig_6666666_304712_peg_1646, SEED_fig_6666666_304712_peg_565, SEED_fig_6666666_304712_peg_2411, SEED_fig_6666666_304712_peg_2420, SEED_fig_6666666_304712_peg_392